One subsystem of filtered-Reactions.tbl (DriesClose/Validation-PaRMMoSaHN), a genome-scale metabolic model of an organism or community that the file does not name: 3 reactions and 2 genes.

1. ATP:D-fructose 6-phosphotransferase, EC 2.7.1.4
   ATP + D-Fructose -> H+ + ADP + D-fructose-6-phosphate  (cytosol)
   Genes: NOEMGP_06225 or NOEMGP_15455

2. ATP:D-fructose 6-phosphotransferase, EC 2.7.1.4
   ATP + D-Fructose -> H+ + ADP + 6-O-phosphonato-beta-D-fructofuranose  (cytosol)
   Genes: NOEMGP_06225 or NOEMGP_15455

3. ATP:D-fructose 6-phosphotransferase, EC 2.7.1.4
   ATP + FRUCTOSE -> H+ + ADP + 6-O-phosphonato-beta-D-fructofuranose  (cytosol)
   Genes: NOEMGP_06225 or NOEMGP_15455

Subsystem: sucrose degradation VII (sucrose 3-dehydrogenase)